Metabolism of other amino acids in Homo sapiens
Subsystem of blankName (saracardoso/Metabolic_Models), a genome-scale metabolic model of Homo sapiens. It holds 12 reactions and 9 genes.

- ATP + H+ + selenate -> adenylylselenate + PPi in the cytosol. MAR07128 (EC 2.7.7.4), encoded by PAPSS1 or PAPSS2.
- adenylylselenate + ATP -> 3-phosphoadenylylselenate + ADP + H+ in the cytosol. MAR07129 (EC 2.7.1.25), encoded by PAPSS1 or PAPSS2.
- 3-phosphoadenylylselenate + NADPH -> H+ + NADP+ + PAP + selenite in the cytosol. MAR07130, no gene assigned.
- 4 H+ + 3 NADPH + selenite <-> 3 H2O + 3 NADP+ + selenide in the cytosol. MAR07131 (EC 1.8.1.9), encoded by TXNRD2 or TXNRD3 or TXNRD1.
- alanine + H+ + pyridoxal-phosphate + selenide <-> pyridoxine-phosphate + selenocysteine in the cytosol. MAR07133 (EC 4.4.1.16), encoded by SCLY.
- H+ + SAH + se-methyl-L-selenocysteine <-> SAM + selenocysteine in the cytosol. MAR07140 (EC 2.1.1.9), no gene assigned.
- H2O + selenomethionine <-> 2-oxobutyrate + H+ + methaneselenol + NH3 in the cytosol. MAR07137 (EC 4.4.1.1), encoded by CTH.
- H2O + se-methyl-L-selenocysteine -> H+ + methaneselenol + NH3 + pyruvate in the cytosol. MAR07141 (EC 4.4.1.16), encoded by SCLY.
- D-alanine + H2O + O2 -> H+ + H2O2 + NH3 + pyruvate in the peroxisome. MAR07647 (EC 1.4.3.3), encoded by DAO.
- D-arginine + H2O + O2 -> 5-guanidino-2-oxopentanoate + H+ + H2O2 + NH3 in the peroxisome. MAR08689 (EC 1.4.3.3), encoded by DAO.
- D-ornithine + H2O + O2 -> 5-amino-2-oxopentanoic acid + H+ + H2O2 + NH3 in the peroxisome. MAR08690 (EC 1.4.3.3), encoded by DAO.
- H+ + hypotaurine + NADH + O2 -> H2O + NAD+ + taurine in the cytosol. MAR13083, encoded by FMO1. PMID 32156684.

Genes: PAPSS1, PAPSS2, TXNRD2, TXNRD3, TXNRD1, SCLY, CTH, DAO, FMO1